One subsystem of Path2Models BMID000000140856, a genome-scale metabolic model of Shewanella baltica (strain OS195): 21 reactions and 34 genes.
The model assigns no subsystems; reactions are grouped by the KEGG pathway of their KEGG reaction, so a group may be only a fragment of its pathway. Arrows are two-way because the pipeline did not curate directions.

1. L-Glutamate:ammonia ligase (ADP-forming), EC 6.3.1.2
   H(+) + L-glutamine zwitterion + ADP + phosphate ⇌ NH4(+) + ATP + L-glutamate  (intracellular)
   Genes: Sbal195_0311 or Sbal195_1198 or Sbal195_2188 or Sbal195_3193 or MetaCyc_GH6B_329_MONOMER

2. L-Glutamate:NADP+ oxidoreductase (transaminating), EC 1.4.1.13
   H(+) + 2-oxoglutarate + L-glutamine zwitterion + NADPH ⇌ NADP(+) + 2 L-glutamate  (intracellular)
   Genes: Sbal195_1254 or Sbal195_1255 or Sbal195_2399 or Sbal195_2553 or Sbal195_1769 or MetaCyc_GH6B_1290_MONOMER or MetaCyc_GH6B_2131_MONOMER

3. L-glutamate:NAD+ oxidoreductase (transaminating), EC 1.4.1.14
   H(+) + NADH(2-) + 2-oxoglutarate + L-glutamine zwitterion ⇌ NAD(+) + 2 L-glutamate  (intracellular)
   Genes: Sbal195_1254 or Sbal195_1255 or Sbal195_2399 or Sbal195_2553 or Sbal195_1769 or MetaCyc_GH6B_1290_MONOMER or MetaCyc_GH6B_2131_MONOMER

4. L-glutamate:NAD+ oxidoreductase (deaminating), EC 1.4.1.2, 1.4.1.3, 1.4.1.4
   H2O + NAD(+) + L-glutamate ⇌ H(+) + NADH(2-) + NH4(+) + 2-oxoglutarate  (intracellular)
   Genes: Sbal195_2553 or Sbal195_1254 or Sbal195_1255 or Sbal195_2399 or MetaCyc_GH6B_2621_MONOMER

5. L-Glutamate:NADP+ oxidoreductase (deaminating), EC 1.4.1.13, 1.4.1.2, 1.4.1.3, 1.4.1.4
   H2O + NADP(+) + L-glutamate ⇌ H(+) + NH4(+) + 2-oxoglutarate + NADPH  (intracellular)
   Genes: Sbal195_1254 or Sbal195_1255 or Sbal195_2399 or Sbal195_2553 or MetaCyc_GH6B_1290_MONOMER or MetaCyc_GH6B_2131_MONOMER

6. L-glutamate:ferredoxin oxidoreductase (transaminating), EC 1.4.7.1
   2 H(+) + 2 reduced ferredoxin + 2-oxoglutarate + L-glutamine zwitterion ⇌ 2 oxidized ferredoxin + 2 L-glutamate  (intracellular)
   Genes: MetaCyc_GH6B_1290_MONOMER or MetaCyc_GH6B_2131_MONOMER or MetaCyc_GH6B_2132_MONOMER or MetaCyc_GH6B_3947_MONOMER or MetaCyc_GH6B_1291_MONOMER

7. nitrite:ferredoxin oxidoreductase, EC 1.7.7.2
   nitrite + 2 oxidized ferredoxin + H2O ⇌ 2 reduced ferredoxin + nitrate  (intracellular)
   Genes: Sbal195_0858 or Sbal195_0859 or Sbal195_1943 or Sbal195_1944

8. reduced ferredoxin:dinitrogen oxidoreductase (ATP-hydrolysing), EC 1.18.6.1
   8 H(+) + 8 reduced ferredoxin + 16 H2O + 16 ATP + dinitrogen ⇌ 2 NH4(+) + 8 oxidized ferredoxin + 16 ADP + 16 phosphate + H2  (intracellular)
   Genes: Sbal195_2191

9. Ammonia:ferredoxin oxidoreductase, EC 1.7.7.1
   7 H(+) + nitrite + 6 reduced ferredoxin ⇌ NH4(+) + 6 oxidized ferredoxin + 2 H2O  (intracellular)
   Genes: Sbal195_3834

10. ammonia:ferricytochrome-c oxidoreductase, EC 1.7.2.2
   6 H(+) + nitrite + 6 ferrocytochrome c ⇌ NH4(+) + 2 H2O + 6 ferricytochrome c  (intracellular)
   Genes: Sbal195_3834

11. Reduced flavodoxin:dinitrogen oxidoreductase (ATP-hydrolysing), EC 1.19.6.1
   H2O + ATP + 6 a reduced flavodoxin + dinitrogen ⇌ 2 NH4(+) + 6 an oxidized flavodoxin + ADP + phosphate  (intracellular)
   Genes: Sbal195_2191

12. NIRBD-RXN.c, EC 1.6.6.-, 1.7.1.4
   5 H(+) + 3 NADH(2-) + nitrite ⇌ NH4(+) + 2 H2O + 3 NAD(+)  (intracellular)
   Genes: Sbal195_3834

13. nitrite:NAD+ oxidoreductase, EC 1.17.3.2, 1.7.1.1, 1.7.1.2
   H(+) + NADH(2-) + nitrate ⇌ nitrite + H2O + NAD(+)  (intracellular)
   Genes: Sbal195_0858 or Sbal195_0859 or Sbal195_1943 or Sbal195_1944

14. ammonia:NAD+ oxidoreductase, EC 1.7.1.10, 1.7.99.1
   2 H(+) + NADH(2-) + hydroxylamine ⇌ NH4(+) + H2O + NAD(+)  (intracellular)
   Genes: MetaCyc_GH6B_1329_MONOMER

15. Nitrite reductase (NAD(P)H), EC 1.7.1.4
   5 H(+) + nitrite + 3 NADPH ⇌ NH4(+) + 2 H2O + 3 NADP(+)  (intracellular)
   Genes: Sbal195_3834

16. nitrite:NADP+ oxidoreductase, EC 1.7.1.1, 1.7.1.2, 1.7.1.3
   H(+) + nitrate + NADPH ⇌ nitrite + H2O + NADP(+)  (intracellular)
   Genes: Sbal195_0858 or Sbal195_0859 or Sbal195_1943 or Sbal195_1944

17. nitrite:acceptor oxidoreductase, EC 1.7.99.4
   nitrite + H2O + an oxidized electron acceptor ⇌ nitrate + AH2  (intracellular)
   Genes: Sbal195_0858 or Sbal195_0859 or Sbal195_1943 or Sbal195_1944

18. ethylnitronate:oxygen 2-oxidoreductase (nitrite-forming), EC 1.13.12.16
   H(+) + nitrite + H2O + flavin mononucleotide + acetaldehyde ⇌ FMNH2 + nitroethane + dioxygen  (intracellular)
   Genes: Sbal195_4010

19. Carbon-dioxide:ammonia ligase (ADP-forming,carbamate-phosphorylating), EC 6.3.4.16
   3 H(+) + carbamoyl phosphate(2-) + 2 ADP + phosphate ⇌ CO(2) + NH4(+) + H2O + 2 ATP  (intracellular)
   Genes: MetaCyc_GH6B_3649_MONOMER

20. carbonate hydro-lyase (carbon-dioxide-forming), EC 1.6.5.4, 4.2.1.1
   H(+) + bicarbonate ⇌ CO(2) + H2O  (intracellular)
   Genes: Sbal195_2475 or MetaCyc_GH6B_41_MONOMER or MetaCyc_GH6B_392_MONOMER or MetaCyc_GH6B_694_MONOMER or MetaCyc_GH6B_2543_MONOMER or MetaCyc_GH6B_2595_MONOMER or MetaCyc_GH6B_3292_MONOMER or MetaCyc_GH6B_4500_MONOMER

21. Nitrile aminohydrolase, EC 3.5.5.1, 3.5.5.2, 3.5.5.5, 3.5.5.7
   2 H2O + a nitrile ⇌ NH4(+) + fatty acid anion  (intracellular)
   Genes: MetaCyc_GH6B_549_MONOMER

Genes: Sbal195_1254, Sbal195_1255, Sbal195_2399, Sbal195_2553, Sbal195_1769, MetaCyc_GH6B_1290_MONOMER, MetaCyc_GH6B_2131_MONOMER, MetaCyc_GH6B_2621_MONOMER, Sbal195_0311, Sbal195_1198, Sbal195_2188, Sbal195_3193, MetaCyc_GH6B_329_MONOMER, Sbal195_0858, Sbal195_0859, Sbal195_1943, Sbal195_1944, Sbal195_4010, Sbal195_3834, Sbal195_2475, MetaCyc_GH6B_41_MONOMER, MetaCyc_GH6B_392_MONOMER, MetaCyc_GH6B_694_MONOMER, MetaCyc_GH6B_2543_MONOMER, MetaCyc_GH6B_2595_MONOMER, MetaCyc_GH6B_3292_MONOMER, MetaCyc_GH6B_4500_MONOMER, Sbal195_2191, MetaCyc_GH6B_3649_MONOMER, MetaCyc_GH6B_549_MONOMER, MetaCyc_GH6B_1329_MONOMER, MetaCyc_GH6B_2132_MONOMER, MetaCyc_GH6B_3947_MONOMER, MetaCyc_GH6B_1291_MONOMER

Subsystem: Nitrogen metabolism